Arginine and proline metabolism in Homo sapiens
Subsystem of blankName (saracardoso/Metabolic_Models), a genome-scale metabolic model of Homo sapiens. It holds 65 reactions and 53 genes.

1. MAR03809, EC 2.1.3.3
   citrulline + H+ + Pi -> carbamoyl-phosphate + ornithine  (mitochondria)
   Genes: OTC
   Evidence: PMID 12788037, 893420 Closed in the default model.

2. MAR03807, EC 2.6.1.13
   AKG + ornithine <-> glutamate + L-glutamate 5-semialdehyde  (mitochondria)
   Genes: OAT
   Evidence: PMID 11465067, 3816496, 6819292

3. MAR03806, EC 1.5.1.12
   glutamate + 2 H+ + NADH <-> H2O + L-glutamate 5-semialdehyde + NAD+  (mitochondria)
   Genes: ALDH4A1
   Evidence: PMID 1286669, 2211729

4. MAR03895, EC 2.7.2.11
   ATP + glutamate -> ADP + glutamyl-5-phosphate  (mitochondria)
   Genes: ALDH18A1
   Evidence: PMID 10736367, 8761662 Closed in the default model.

5. MAR03897, EC 1.2.1.41
   glutamyl-5-phosphate + H+ + NADPH -> L-glutamate 5-semialdehyde + NADP+ + Pi  (mitochondria)
   Genes: ALDH18A1
   Evidence: PMID 10736367, 8761662 Closed in the default model.

6. MAR08416
   acetyl-CoA + glutamate -> CoA + H+ + N-acetyl-L-glutamate  (mitochondria)
   Genes: NAGS Closed in the default model.

7. MAR03816, EC 3.5.3.1
   arginine + H2O -> ornithine + urea  (cytosol)
   Genes: ARG2 or ARG1
   Evidence: PMID 12055339, 3583682, 743206, 9144563 Closed in the default model.

8. MAR04212, EC 4.1.1.17
   H+ + ornithine -> CO2 + putrescine  (cytosol)
   Genes: ODC1
   Evidence: PMID 10623504, 15670771, 6853503, 8608396 Closed in the default model.

9. MAR04075, EC 2.5.1.16
   putrescine + S-adenosylmethioninamine -> 5-methylthioadenosine + H+ + spermidine  (cytosol)
   Genes: SRM
   Evidence: PMID 2730590, 3109311

10. MAR05384, EC 2.4.2.28
   5-methylthioadenosine + Pi -> adenine + methylthioribose-1p  (cytosol)
   Genes: MTAP
   Evidence: PMID 1903946, 415762, 5378381, 7732755

11. MAR04077, EC 2.5.1.16, 2.5.1.22
   S-adenosylmethioninamine + spermidine -> 5-methylthioadenosine + H+ + spermine  (cytosol)
   Genes: SMS or SRM
   Evidence: PMID 2730590, 3109311

12. MAR06938, EC 2.3.1.57
   CoA + H+ + N1-acetylspermidine <-> acetyl-CoA + spermidine  (cytosol)
   Genes: SAT1 or SAT2
   Evidence: PMID 10978316

13. MAR06940
   CoA + H+ + N8-acetylspermidine <-> acetyl-CoA + spermidine  (cytosol)

14. MAR08603, EC 2.3.1.57
   acetyl-CoA + putrescine -> CoA + H+ + N-acetylputrescine  (cytosol)
   Genes: SAT1 or SAT2

15. MAR08604, EC 1.4.3.4
   H2O + N-acetylputrescine + O2 -> H+ + H2O2 + N4-acetylaminobutanal + NH3  (cytosol)
   Genes: AOC1 or MAOB or AOC3 or AOC2 or MAOA

16. MAR08605, EC 1.2.1.3
   H2O + N4-acetylaminobutanal + NAD+ -> 4-acetamidobutanoate + 2 H+ + NADH  (cytosol)
   Genes: ALDH3A2 or ALDH2 or ALDH1B1 or ALDH9A1 or ALDH7A1

17. MAR08606, EC 1.4.3.22
   H2O + O2 + putrescine -> 4-aminobutanal + H+ + H2O2 + NH3  (cytosol)
   Genes: AOC1 or AOC2 Closed in the default model.

18. MAR08425, EC 3.5.1.14
   H2O + N-acetylornithine <-> acetate + ornithine  (cytosol)
   Genes: ABHD14A-ACY1 or ACY1

19. MAR03832, EC 3.5.3.6
   arginine + H2O -> citrulline + H+ + NH3  (cytosol) Closed in the default model.

20. MAR03956, EC 4.2.1.1
   CO2 + H2O -> H+ + HCO3-  (mitochondria)
   Genes: CA5B or CA5A

21. MAR04073, EC 4.1.1.50
   H+ + SAM -> CO2 + S-adenosylmethioninamine  (cytosol)
   Genes: AMD1
   Evidence: PMID 1764068

22. MAR04190, EC 1.14.13.39
   arginine + H+ + NADPH + O2 -> H2O + N-(omega)-hydroxyarginine + NADP+  (cytosol)
   Genes: NOS2 or NOS1 or NOS3
   Evidence: PMID 11125020, 7515853 Closed in the default model.

23. MAR03993, EC 1.14.13.39
   2 N-(omega)-hydroxyarginine + NADPH + 2 O2 -> 2 citrulline + H+ + 2 H2O + NADP+ + 2 NO  (cytosol)
   Genes: NOS2 or NOS1 or NOS3 Closed in the default model.

24. MAR04191, EC 4.1.1.19
   arginine + H+ -> agmatine + CO2  (mitochondria)
   Genes: AZIN2
   Evidence: PMID 10800966, 14738999 Closed in the default model.

25. MAR04424, EC 3.5.3.11
   agmatine + H2O -> putrescine + urea  (mitochondria)
   Genes: AGMAT
   Evidence: PMID 11804860, 14648699

26. MAR04422, EC 4.1.1.17
   H+ + ornithine -> CO2 + putrescine  (extracellular)
   Genes: ODC1
   Evidence: PMID 10623504, 15670771, 6853503, 8608396 Closed in the default model.

27. MAR04423, EC 1.4.3.10, 1.4.3.6
   H2O + O2 + putrescine -> 4-aminobutanal + H+ + H2O2 + NH3  (extracellular)
   Genes: AOC1 or AOC3 or AOC2
   Evidence: PMID 12072962, 15795708, 17006978, 6403048 Closed in the default model.

28. MAR04583, EC 2.1.1.2
   creatine + H+ + SAH <-> guanidinoacetate + SAM  (cytosol)
   Genes: GAMT
   Evidence: PMID 11165387, 12969151, 13192118, 15465786, 8547310

29. MAR06932, EC 1.4.3.6, 1.4.3.21, 1.4.3.22
   H2O + O2 + spermine -> H+ + H2O2 + NH3 + spermine monoaldehyde  (extracellular)
   Genes: AOC1 or AOC3 or AOC2
   Evidence: PMID 7040832, 10047787 Closed in the default model.

30. MAR06935, EC 1.4.3.6, 1.4.3.21, 1.4.3.22
   H2O + O2 + spermine monoaldehyde -> H+ + H2O2 + NH3 + spermine dialdehyde  (extracellular)
   Genes: AOC1 or AOC3 or AOC2
   Evidence: PMID 10047787, 7040832 Closed in the default model.

31. MAR06942, EC 1.4.3.6, 1.4.3.21, 1.4.3.22
   H2O + O2 + spermidine -> H+ + H2O2 + NH3 + spermidine monoaldehyde 1  (extracellular)
   Genes: AOC1 or AOC3 or AOC2
   Evidence: PMID 10047787, 7040832 Closed in the default model.

32. MAR06948, EC 1.4.3.6, 1.4.3.21, 1.4.3.22
   H2O + O2 + spermidine monoaldehyde 1 -> H+ + H2O2 + NH3 + spermidine dialdehyde  (extracellular)
   Genes: AOC1 or AOC3 or AOC2
   Evidence: PMID 7040832, 10047787 Closed in the default model.

33. MAR06945, EC 1.4.3.6, 1.4.3.21, 1.4.3.22
   H2O + O2 + spermidine -> H+ + H2O2 + NH3 + spermidine monoaldehyde 2  (extracellular)
   Genes: AOC1 or AOC3 or AOC2
   Evidence: PMID 7040832, 10047787 Closed in the default model.

34. MAR06951, EC 1.4.3.6, 1.4.3.21, 1.4.3.22
   H2O + O2 + spermidine monoaldehyde 2 -> H+ + H2O2 + NH3 + spermidine dialdehyde  (extracellular)
   Genes: AOC1 or AOC3 or AOC2
   Evidence: PMID 10047787, 7040832 Closed in the default model.

35. MAR06966, EC 2.5.1.46
   1,3-diaminopropane + 1-pyrroline -> dehydrospermidine  (cytosol)
   Genes: DHPS
   Evidence: PMID 9188485, 9188485, 9188485, 9188485 Closed in the default model.

36. MAR06965, EC 2.5.1.46
   dehydrospermidine + H+ + NADH -> NAD+ + spermidine  (cytosol)
   Genes: DHPS
   Evidence: PMID 9188485, 9188485, 9188485, 9188485 Closed in the default model.

37. MAR08426, EC 3.5.3.1
   arginine + H2O -> ornithine + urea  (mitochondria)
   Genes: ARG2 or ARG1 Closed in the default model.

38. MAR08427, EC 2.7.3.2
   ADP + creatine-phosphate + H+ -> ATP + creatine  (mitochondria)
   Genes: CKM or CKMT2 or CKB or CKMT1A or CKMT1B Closed in the default model.

39. MAR08431
   creatine-phosphate -> creatinine + Pi  (cytosol)

40. MAR08432, EC 1.5.8.3
   FAD + sarcosine + THF -> 5,10-methylene-THF + FADH2 + glycine  (mitochondria)
   Genes: SARDH Closed in the default model.

41. 2, 3-Diketo-5-Methylthio-1-Phosphopentane Degradation Reaction (MAR00251)
   2,3-diketo-5-methylthiopentyl-1-phosphate + H2O + O2 -> 4-methylthio-2-oxobutanoic acid + formate + 2 H+ + Pi  (cytosol)
   Evidence: PMID 2543672 Closed in the default model.

42. MAR08607
   4-methylthio-2-oxobutanoic acid + glutamine + 2 H+ -> glutamate + methionine  (cytosol)

43. L-Arginine, NADPH:Oxygen Oxidoreductase (Nitric-Oxide-Forming) (MAR02023), EC 1.14.13.39
   arginine + 2 NADPH + 2 O2 -> citrulline + 2 H2O + 2 NADP+ + NO  (cytosol)
   Genes: NOS2 or NOS1 or NOS3
   Evidence: PMID 11125020, 7515853

44. MAR03819, EC 1.5.1.12
   1-pyrroline-5-carboxylate + H+ + H2O -> L-glutamate 5-semialdehyde  (cytosol)
   Genes: ALDH4A1 Closed in the default model.

45. MAR03820, EC 1.5.1.12
   1-pyrroline-5-carboxylate + H+ + H2O -> L-glutamate 5-semialdehyde  (mitochondria)
   Genes: ALDH4A1
   Evidence: PMID 1286669, 2211729, 8621661 Closed in the default model.

46. MAR03833, EC 1.5.1.2
   1-pyrroline-5-carboxylate + 2 H+ + NADPH -> NADP+ + proline  (cytosol)
   Genes: PYCR3 or PYCR2 or PYCR1 or LEFTY1
   Evidence: PMID 12514185, 2722838, 3768405, 6250440 Closed in the default model.

47. MAR04776, EC 1.14.11.2
   AKG + O2 + proline -> CO2 + succinate + trans-4-hydroxy-L-proline  (cytosol)
   Genes: P4HA2 or P4HA1 or P4HA3 Closed in the default model.

48. MAR04778, EC 1.5.1.2
   NAD+ + trans-4-hydroxy-L-proline -> 2 H+ + L-1-pyrroline-3-hydroxy-5-carboxylate + NADH  (cytosol)
   Genes: PYCR3 or PYCR2 or PYCR1 or LEFTY1
   Evidence: PMID 12514185, 3768405, 6250440, 675382 Closed in the default model.

49. MAR04780, EC 1.5.1.2
   NADP+ + trans-4-hydroxy-L-proline -> 2 H+ + L-1-pyrroline-3-hydroxy-5-carboxylate + NADPH  (cytosol)
   Genes: PYCR3 or PYCR2 or PYCR1 or LEFTY1
   Evidence: PMID 12514185, 3768405, 6250440, 675382 Closed in the default model.

50. MAR08610, EC 1.5.99.8
   FAD + proline -> 1-pyrroline-5-carboxylate + FADH2 + H+  (cytosol)
   Genes: PRODH2 Closed in the default model.

51. MAR03835, EC 1.5.1.2
   1-pyrroline-5-carboxylate + 2 H+ + NADH -> NAD+ + proline  (cytosol)
   Genes: PYCR3 or PYCR2 or PYCR1 or LEFTY1
   Evidence: PMID 12376638, 12514185, 16730026, 3768405, 6250440, 9003320 Closed in the default model.

52. MAR03837, EC 1.5.1.2
   1-pyrroline-5-carboxylate + 2 H+ + NADH -> NAD+ + proline  (mitochondria)
   Genes: PYCR3 or PYCR2 or PYCR1 or LEFTY1 Closed in the default model.

53. MAR04777, EC 1.14.11.2
   AKG + O2 + proline -> CO2 + succinate + trans-4-hydroxy-L-proline  (mitochondria)
   Genes: P4HA2 or P4HA1 or P4HA3 Closed in the default model.

54. MAR04779, EC 1.5.1.2
   NAD+ + trans-4-hydroxy-L-proline -> 2 H+ + L-1-pyrroline-3-hydroxy-5-carboxylate + NADH  (mitochondria)
   Genes: PYCR3 or PYCR2 or PYCR1 or LEFTY1
   Evidence: PMID 12514185, 3768405, 6250440, 675382 Closed in the default model.

55. MAR04784, EC 1.5.1.12
   2 H2O + L-1-pyrroline-3-hydroxy-5-carboxylate + NAD+ -> H+ + L-erythro-4-hydroxyglutamate + NADH  (mitochondria)
   Genes: ALDH4A1
   Evidence: PMID 1286669, 15535970, 2211729 Closed in the default model.

56. MAR04786, EC 2.6.1.1, 2.6.1.23
   AKG + L-erythro-4-hydroxyglutamate -> 4-hydroxy-2-oxoglutarate + glutamate  (mitochondria)
   Genes: GOT1 or GOT2 Closed in the default model.

57. MAR04787, EC 4.1.3.16
   4-hydroxy-2-oxoglutarate -> glyoxalate + pyruvate  (mitochondria)
   Genes: HOGA1

58. MAR08097, EC 1.5.1.12
   2 H+ + L-erythro-4-hydroxyglutamate + NADH -> H2O + L-4-hydroxyglutamate semialdehyde + NAD+  (mitochondria)
   Genes: ALDH4A1 Closed in the default model.

59. MAR08098, EC 2.6.1.21
   L-erythro-4-hydroxyglutamate + OAA -> 4-hydroxy-2-oxoglutarate + aspartate  (mitochondria)
   Genes: GOT2

60. MAR04785, EC 1.5.1.12
   2 H2O + L-1-pyrroline-3-hydroxy-5-carboxylate + NADP+ -> H+ + L-erythro-4-hydroxyglutamate + NADPH  (mitochondria)
   Genes: ALDH4A1
   Evidence: PMID 1286669, 2211729

61. MAR08096, EC 1.5.1.12
   H+ + H2O + L-1-pyrroline-3-hydroxy-5-carboxylate -> L-4-hydroxyglutamate semialdehyde  (mitochondria)
   Genes: ALDH4A1 Closed in the default model.

62. MAR04781, EC 1.5.1.2
   NADP+ + trans-4-hydroxy-L-proline -> 2 H+ + L-1-pyrroline-3-hydroxy-5-carboxylate + NADPH  (mitochondria)
   Genes: PYCR3 or PYCR2 or PYCR1 or LEFTY1
   Evidence: PMID 12514185, 3768405, 6250440, 675382

63. MAR08611, EC 1.5.99.8
   FAD + proline -> 1-pyrroline-5-carboxylate + FADH2 + H+  (mitochondria)
   Genes: PRODH or PRODH2 Closed in the default model.

64. MAR03838, EC 1.5.99.8
   1-pyrroline-5-carboxylate + H+ + ubiquinol -> proline + ubiquinone  (mitochondria)
   Genes: PRODH or PRODH2
   Evidence: PMID 18506409 Closed in the default model.

65. MAR08609, EC 1.5.1.2
   1-pyrroline-5-carboxylate + 2 H+ + NADPH -> NADP+ + proline  (mitochondria)
   Genes: PYCR3 or PYCR2 or PYCR1 or LEFTY1 Closed in the default model.

Genes: ALDH4A1, OAT, OTC, ARG2, ARG1, PYCR3, PYCR2, PYCR1, LEFTY1, PRODH, PRODH2, ALDH18A1, CA5B, CA5A, NOS2, NOS1, NOS3, AMD1, SRM, SMS, AZIN2, ODC1, AOC1, AOC3, AOC2, AGMAT, GAMT, P4HA2, P4HA1, P4HA3, GOT1, GOT2, HOGA1, MTAP, SAT1, SAT2, DHPS, NAGS, ABHD14A-ACY1, ACY1, CKM, CKMT2, CKB, CKMT1A, CKMT1B, SARDH, MAOB, MAOA, ALDH3A2, ALDH2, ALDH1B1, ALDH9A1, ALDH7A1